Organism: Bos taurus
Category: Metabolite Pathway / Metabolic
Propagated by homology from SMP0016912

Summary
A triglyceride (TG, triacylglycerol, TAG, or triacylglyceride) is an ester derived from glycerol and three fatty acids. Triglycerides are the main constituents of body fat in humans and other animals, as well as vegetable fat. They are also present in the blood to enable the bidirectional transference of adipose fat and blood glucose from the liver, and are a major component of human skin oils. (Wikipedia) De novo biosynthesis of triglycerides is also known as the phosphatidic acid pathway, and it is mainly associated with the liver and adipose tissue. All membrane-localized enzymes are coloured dark green in the image. First, dihydroxyacetone phosphate (or glycerone phosphate) from glycolysis is used by the cytosolic enzyme glycerol-3-phosphate dehydrogenase [NAD(+)] to synthesize sn-glycerol 3-phosphate. Second, the mitochondrial outer membrane enzyme glycerol-3-phosphate acyltransferase esterifies an acyl-group to the sn-1 position of sn-glycerol 3-phosphate to form 1-acyl-sn-glycerol 3-phosphate (lysophosphatidic acid or LPA). The next three steps are localized to the endoplasmic reticulum membrane. The enzyme 1-acyl-sn-glycerol-3-phosphate acyltransferase converts LPA into phosphatidic acid (1,2-diacyl-sn-glycerol 3-phosphate) by esterifying an acyl-group to the sn-2 position of the glycerol backbone. Next, magnesium-dependent phosphatidate phosphatase catalyzes the conversion of phosphatidic acid into diacylglycerol. Last, the enzyme diacylglycerol O-acyltransferase synthesizes triacylglycerol from diacylglycerol and a fatty acyl-CoA.

Proteins
Glycerol-3-phosphate dehydrogenase [NAD(+)], cytoplasmic (GPD1, Q5EA88)

Metabolites
Coenzyme A; DG(14:0/22:6(4Z,7Z,10Z,13Z,16Z,19Z)/0:0); Dihydroxyacetone phosphate; Docosahexaenoyl-CoA; Glycerol 3-phosphate; Hydrogen Ion; LysoPA(14:0/0:0); NAD; NADH; PA(14:0/22:6(4Z,7Z,10Z,13Z,16Z,19Z)); Phosphate; Tetradecanoyl-CoA ; TG(14:0/22:6(4Z,7Z,10Z,13Z,16Z,19Z)/18:3(6Z,9Z,12Z)); Water; γ-Linolenoyl-CoA

Reactions among these elements
1. Dihydroxyacetone phosphate + NADH => Glycerol 3-phosphate + NAD; catalyst: Glycerol-3-phosphate dehydrogenase [NAD(+)], cytoplasmic (GPD1)
2. Tetradecanoyl-CoA  + Glycerol 3-phosphate => Coenzyme A + LysoPA(14:0/0:0); catalyst: Glycerol-3-phosphate acyltransferase (GNPAT), glycerol-3-phosphate acyltransferase
3. LysoPA(14:0/0:0) + Docosahexaenoyl-CoA => Coenzyme A + PA(14:0/22:6(4Z,7Z,10Z,13Z,16Z,19Z)); catalyst: 1-Acyl-sn-glycerol-3-phosphate acyltransferase (AGPAT1)
4. PA(14:0/22:6(4Z,7Z,10Z,13Z,16Z,19Z)) + Water => DG(14:0/22:6(4Z,7Z,10Z,13Z,16Z,19Z)/0:0) + Phosphate; catalyst: Phosphatidate phosphatase
5. DG(14:0/22:6(4Z,7Z,10Z,13Z,16Z,19Z)/0:0) + γ-Linolenoyl-CoA => TG(14:0/22:6(4Z,7Z,10Z,13Z,16Z,19Z)/18:3(6Z,9Z,12Z)) + Coenzyme A; catalyst: Diacylglycerol O-acyltransferase

References
PMID 16305752, PMID 16276094, PMID 11860120, PMID 19393038, PMID 11827942, PMID 12077321

Pathway: De Novo Triacylglycerol Biosynthesis TG(14:0/22:6(4Z,7Z,10Z,13Z,16Z,19Z)/18:3(6Z,9Z,12Z)) (SMP0151408, PW153077)